E. coli iJR904 (bioasp/meneco-pp): Folate Metabolism
Organism: an organism or community that the file does not name
3 reactions.
The model file names no subsystems; reactions are grouped by the subsystem or pathway that their identifiers have in BiGG, VMH, KEGG or MetaCyc, so a group may be only a fragment of its pathway.

1. Formate-tetrahydrofolate ligase (FTHFLi), EC 6.3.4.3
   ATP C10H12N5O13P3 + Formate + 5,6,7,8-Tetrahydrofolate -> ADP C10H12N5O10P2 + 10-Formyltetrahydrofolate + Phosphate  (cytosol)

2. Glycolaldehyde dehydrogenase (GCALDD), EC 1.2.1.21
   Glycolaldehyde + H2O + Nicotinamide adenine dinucleotide -> 2 H+ + Glycolate C2H3O3 + Nicotinamide adenine dinucleotide - reduced  (cytosol)

3. Tetrahydrofolate aminomethyltransferase (THFAT), EC 2.1.2.10
   H2O + 5,10-Methenyltetrahydrofolate -> H+ + 5-Formyltetrahydrofolate  (cytosol)